Chloroalkane and chloroalkene degradation in Dyadobacter fermentans (strain ATCC 700827 / DSM 18053 / NS114)
Subsystem of Path2Models BMID000000140787, a genome-scale metabolic model of Dyadobacter fermentans (strain ATCC 700827 / DSM 18053 / NS114). It holds 4 reactions and 4 genes.
The model assigns no subsystems; reactions are grouped by the KEGG pathway of their KEGG reaction, so a group may be only a fragment of its pathway. Arrows are two-way because the pipeline did not curate directions.

1. R05237, EC 1.2.1.3
   H2O + trans-3-Chloroallyl aldehyde <-> 2 H(+) + 3-chloroacrylate  (intracellular)
   Genes: Dfer_0072 or Dfer_5034

2. R05238, EC 1.2.1.3
   H2O + cis-3-Chloroallyl aldehyde <-> 2 H(+) + cis-3-Chloroacrylic acid  (intracellular)
   Genes: Dfer_0072 or Dfer_5034

3. Formaldehyde:NAD+ oxidoreductase, EC 1.2.1.22, 1.2.1.24, 1.2.1.3, 1.2.1.32, 1.2.1.46, 1.5.1.12
   H2O + formaldehyde + NAD(+) <-> 2 H(+) + NADH(2-) + formate  (intracellular)
   Genes: Dfer_0139 or MetaCyc_GI24_140_MONOMER

4. Chloroacetaldehyde:NAD+ oxidoreductase, EC 1.2.1.-, 1.2.1.3
   2 H(+) + NADH(2-) + chloroacetate <-> chloroacetaldehyde + H2O + NAD(+)  (intracellular)
   Genes: Dfer_0072 or Dfer_5034